One subsystem of AGORA2 Escherichia coli KTE31, a genome-scale metabolic model of Escherichia coli KTE31, version 2.01: 23 reactions and 17 genes.

1. Carbamoyl-Phosphate Synthase (Glutamine-Hydrolysing), EC 6.3.5.5
   2 ATP + L-glutamine + H2O + Bicarbonate => 2 ADP + Carbamoyl phosphate + L-glutamate + 2 H+ + phosphate  (cytosol)
   Genes: 1169349.3.631_4.peg or 1169349.3.632_1.peg

2. aspartate carbamoyltransferase, EC 2.1.3.2
   L-aspartate + Carbamoyl phosphate => N-Carbamoyl-L-aspartate + H+ + phosphate  (cytosol)
   Genes: 1169349.3.3741_5.peg

3. Dihydroorotase, EC 3.5.2.3
   (S)-dihydroorotate + H2O <=> N-Carbamoyl-L-aspartate + H+  (cytosol)
   Genes: 1169349.3.1650_6.peg

4. CTP Synthase (Glutamine), EC 6.3.4.2
   ATP + L-glutamine + H2O + UTP => ADP + CTP + L-glutamate + 2 H+ + phosphate  (cytosol)
   Genes: 1169349.3.3269_19.peg

5. dihydoorotic acid dehydrogenase (quinone8), EC 1.3.5.2
   (S)-dihydroorotate + Ubiquinone-8 => Orotate + Ubiquinol-8  (cytosol)
   Genes: 1169349.3.1562_7.peg

6. Orotidine-5-phosphate pyrophosphate phosphoribosyltransferase, EC 2.4.2.10
   Orotate + 5-Phospho-alpha-D-ribose 1-diphosphate => Orotidine 5-phosphate + Diphosphate  (cytosol)
   Genes: 1169349.3.4168_13.peg

7. Orotidine-5-Phosphate Decarboxylase, EC 4.1.1.23
   H+ + Orotidine 5-phosphate => CO2 + UMP  (cytosol)
   Genes: 1169349.3.2320_14.peg

8. dihydroorotic acid (menaquinone-8), EC 1.3.5.2
   (S)-dihydroorotate + Menaquinone 8 => Menaquinol 8 + Orotate  (cytosol)
   Genes: 1169349.3.1562_7.peg

9. Uridine Kinase (ATP:Uridine), EC 2.7.1.213, 2.7.1.48
   ATP + Uridine => ADP + H+ + UMP  (cytosol)
   Genes: WES_RS08040

10. cytidine kinase (dCTP:Cytidine), EC 2.7.1.48
   Cytidine + dCTP => CMP + dCDP + H+  (cytosol)
   Genes: WES_RS08040

11. cytidine kinase (dUTP:Cytidine), EC 2.7.1.48
   Cytidine + dUTP => CMP + dUDP + H+  (cytosol)
   Genes: WES_RS08040

12. cytidine kinase (dATP:Cytidine), EC 2.7.1.48
   Cytidine + dATP => CMP + dADP + H+  (cytosol)
   Genes: WES_RS08040

13. cytidine kinase (dGTP:Cytidine), EC 2.7.1.48
   Cytidine + dGTP => CMP + dGDP + H+  (cytosol)
   Genes: WES_RS08040

14. cytidine kinase (dTTP:Cytidine), EC 2.7.1.48
   Cytidine + dTTP => CMP + dTDP + H+  (cytosol)
   Genes: WES_RS08040

15. uridine kinase (GTP:Uridine), EC 2.7.1.48
   GTP + Uridine => GDP + H+ + UMP  (cytosol)
   Genes: WES_RS08040

16. uridine kinase (ITP:Uridine), EC 2.7.1.48
   ITP(3-) + Uridine => H+ + IDP(3-) + UMP  (cytosol)
   Genes: WES_RS08040

17. uridine kinase (UTP:Uridine), EC 2.7.1.48
   Uridine + UTP => H+ + UDP + UMP  (cytosol)
   Genes: WES_RS08040

18. uridine kinase (dCTP:Uridine), EC 2.7.1.48
   dCTP + Uridine => dCDP + H+ + UMP  (cytosol)
   Genes: WES_RS08040

19. uridine kinase (dUTP:Uridine), EC 2.7.1.48
   dUTP + Uridine => dUDP + H+ + UMP  (cytosol)
   Genes: WES_RS08040

20. uridine kinase (dATP:Uridine), EC 2.7.1.48
   dATP + Uridine => dADP + H+ + UMP  (cytosol)
   Genes: WES_RS08040

21. uridine kinase (dGTP:Uridine), EC 2.7.1.48
   dGTP + Uridine => dGDP + H+ + UMP  (cytosol)
   Genes: WES_RS08040

22. uridine kinase (dTTP:Uridine), EC 2.7.1.48
   dTTP + Uridine => dTDP + H+ + UMP  (cytosol)
   Genes: WES_RS08040

23. yUMP synthetase, EC 4.2.1.70
   alpha-D-Ribose 5-phosphate + uracil <=> H2O + Pseudouridine 5-phosphate  (cytosol)
   Genes: (WES_RS02730 and WES_RS06670) or (WES_RS12545 and WES_RS12305 and WES_RS05520 and WES_RS09420 and WES_RS17540 and WES_RS07285)

Subsystem: Pyrimidine synthesis